A KEGG organism pathway
Organism: Pandoraea sp. NE5 (Prokaryotes > Bacteria > Betaproteobacteria > Pandoraea) (part 3 of 8)
Genes are placed on KEGG's reference pathway by orthology. The organism may not use every step.

Reaction sequence 25:
(4) dUMP <=> dTMP. dUMP + 5,10-Methylenetetrahydrofolate <=> Dihydrofolate + dTMP (R02101, EC 2.1.1.45). Catalysed by thymidylate synthase: thyA (PanNE5_43350).
(5) dTMP <=> dTDP. ATP + dTMP <=> ADP + dTDP (R02094, EC 2.7.4.9). Catalysed by dTMP kinase: tmk (PanNE5_34880).
(6) dTDP <=> dTTP. ATP + dTDP <=> ADP + dTTP (R02093, EC 2.7.4.6). Catalysed by nucleoside-diphosphate kinase: ndk.

Reaction sequence 26 (genes listed for only part of it):
(1) AMP <=> IMP. Reaction R00181. No gene is listed for this step.
(2) IMP <=> Inosine. IMP + H2O <=> Inosine + Orthophosphate (R01126, EC 3.1.3.5). Catalysed by 5'-nucleotidase: PanNE5_06230; 5'/3'-nucleotidase: surE (PanNE5_41170).
(3) From the substrate of step 1: AMP <=> Adenosine. AMP + H2O <=> Adenosine + Orthophosphate (R00183, EC 3.1.3.5). Catalysed by 5'-nucleotidase: PanNE5_06230; 5'/3'-nucleotidase: surE.
(4) Adenosine <=> Inosine. Adenosine + H2O <=> Inosine + Ammonia (R01560, EC 3.5.4.4). Catalysed by purine-nucleoside/S-methyl-5'-thioadenosine phosphorylase / adenosine deaminase: PanNE5_33730.
(5) Inosine <=> Hypoxanthine. Inosine + Orthophosphate <=> Hypoxanthine + alpha-D-Ribose 1-phosphate (R01863, EC 2.4.2.1). Catalysed by purine-nucleoside/S-methyl-5'-thioadenosine phosphorylase / adenosine deaminase: PanNE5_33730; purine/pyrimidine-nucleoside phosphorylase: PanNE5_23840.
(6) Hypoxanthine <=> Xanthine. Hypoxanthine + NAD+ + H2O <=> Xanthine + NADH + H+ (R01768, EC 1.17.1.4). Catalysed by xanthine dehydrogenase small subunit: xdhA (PanNE5_28400); xanthine dehydrogenase large subunit: xdhB (PanNE5_28390).
(7) Xanthine <=> Urate. Xanthine + NAD+ + H2O <=> Urate + NADH + H+ (R02103, EC 1.17.1.4). Catalysed by xanthine dehydrogenase small subunit: xdhA; xanthine dehydrogenase large subunit: xdhB.

Reaction sequence 27:
(1) IMP <=> Xanthosine 5'-phosphate. IMP + NAD+ + H2O <=> Xanthosine 5'-phosphate + NADH + H+ (R01130, EC 1.1.1.205). Catalysed by IMP dehydrogenase: guaB (PanNE5_38900).
(2) Xanthosine 5'-phosphate <=> GMP. ATP + Xanthosine 5'-phosphate + Ammonia <=> AMP + Diphosphate + GMP (R01230, EC 6.3.5.2). Catalysed by GMP synthase (glutamine-hydrolysing): guaA (PanNE5_38880). Alternatively: ATP + Xanthosine 5'-phosphate + L-Glutamine + H2O <=> AMP + Diphosphate + GMP + L-Glutamate (R01231, EC 6.3.5.2). Catalysed by GMP synthase (glutamine-hydrolysing): guaA.
(3) GMP <=> GDP. ATP + GMP <=> ADP + GDP (R00332, EC 2.7.4.8). Catalysed by guanylate kinase: gmk (PanNE5_32130).
(4) GDP <=> GTP. ATP + GDP <=> ADP + GTP (R00330, EC 2.7.4.6). Catalysed by nucleoside-diphosphate kinase: ndk.

Reaction sequence 28:
(1) UMP <=> UDP. ATP + UMP <=> ADP + UDP (R00158, EC 2.7.4.22). Catalysed by uridylate kinase: pyrH (PanNE5_39120).
(2) UDP <=> UTP. ATP + UDP <=> ADP + UTP (R00156, EC 2.7.4.6). Catalysed by nucleoside-diphosphate kinase: ndk.
(3) UTP <=> CTP. ATP + UTP + Ammonia <=> ADP + Orthophosphate + CTP (R00571, EC 6.3.4.2). Catalysed by CTP synthase: pyrG (PanNE5_42550). Alternatively: ATP + UTP + L-Glutamine + H2O <=> ADP + Orthophosphate + CTP + L-Glutamate (R00573, EC 6.3.4.2). Catalysed by CTP synthase: pyrG.
(4) CTP <=> CDP. ATP + CDP <=> ADP + CTP (R00570, EC 2.7.4.6). Catalysed by nucleoside-diphosphate kinase: ndk.

Reaction sequence 29:
(1) Sedoheptulose 7-phosphate <=> D-glycero-beta-D-manno-Heptose 7-phosphate (R05645, EC 5.3.1.28). Catalysed by D-sedoheptulose 7-phosphate isomerase: gmhA (PanNE5_16260).
(2) D-glycero-beta-D-manno-Heptose 7-phosphate <=> D-glycero-beta-D-manno-Heptose 1,7-bisphosphate. ATP + D-glycero-beta-D-manno-Heptose 7-phosphate <=> ADP + D-glycero-beta-D-manno-Heptose 1,7-bisphosphate (R05646, EC 2.7.1.167). Catalysed by D-glycero-beta-D-manno-heptose-7-phosphate kinase: waaE (PanNE5_02360).
(3) D-glycero-beta-D-manno-Heptose 1,7-bisphosphate <=> D-glycero-beta-D-manno-Heptose 1-phosphate. D-glycero-beta-D-manno-Heptose 1,7-bisphosphate + H2O <=> D-glycero-beta-D-manno-Heptose 1-phosphate + Orthophosphate (R05647, EC 3.1.3.82). Catalysed by D-glycero-D-manno-heptose 1,7-bisphosphate phosphatase: PanNE5_20740.
(4) D-glycero-beta-D-manno-Heptose 1-phosphate <=> ADP-D-glycero-beta-D-manno-heptose. ATP + D-glycero-beta-D-manno-Heptose 1-phosphate <=> Diphosphate + ADP-D-glycero-beta-D-manno-heptose (R05644, EC 2.7.7.70). Catalysed by D-glycero-beta-D-manno-heptose 1-phosphate adenylyltransferase: PanNE5_09500.
(5) ADP-D-glycero-beta-D-manno-heptose <=> ADP-L-glycero-beta-D-manno-heptose (R05176, EC 5.1.3.20). Catalysed by ADP-L-glycero-D-manno-heptose 6-epimerase: hldD (PanNE5_02350).

Reaction sequence 30:
(1) L-Tyrosine <=> 3-(4-Hydroxyphenyl)pyruvate. L-Tyrosine + 2-Oxoglutarate <=> 3-(4-Hydroxyphenyl)pyruvate + L-Glutamate (R00734, EC 2.6.1.57, 2.6.1.9). Catalysed by histidinol-phosphate aminotransferase: hisC2, hisC1; aromatic-amino-acid transaminase: tyrB-1 (PanNE5_07320), tyrB-2 (PanNE5_42800).
(2) 3-(4-Hydroxyphenyl)pyruvate <=> Homogentisate. 3-(4-Hydroxyphenyl)pyruvate + Oxygen <=> Homogentisate + CO2 (R02521, EC 1.13.11.27). Catalysed by 4-hydroxyphenylpyruvate dioxygenase: PanNE5_07300.
(3) Homogentisate <=> 4-Maleylacetoacetate. Homogentisate + Oxygen <=> 4-Maleylacetoacetate (R02519, EC 1.13.11.5). Catalysed by homogentisate 1,2-dioxygenase: hmgA (PanNE5_35200).
(4) 4-Maleylacetoacetate <=> 4-Fumarylacetoacetate (R03181, EC 5.2.1.2). Catalysed by maleylacetoacetate isomerase: PanNE5_07710, PanNE5_08670.
(5) 4-Fumarylacetoacetate <=> Acetoacetate + Fumarate. Acetoacetate + Fumarate <=> 4-Fumarylacetoacetate + H2O (R01364, EC 3.7.1.2). Catalysed by fumarylacetoacetase: fahA (PanNE5_35210); fumarylacetoacetate (FAA) hydrolase: PanNE5_09600.

Reaction sequence 31:
(1) L-Valine <=> 3-Methyl-2-oxobutanoic acid. Reaction R01214 (ilvE), as in step 5 of reaction sequence 6.
(2) 3-Methyl-2-oxobutanoic acid <=> 2-Dehydropantoate. 5,10-Methylenetetrahydrofolate + 3-Methyl-2-oxobutanoic acid + H2O <=> Tetrahydrofolate + 2-Dehydropantoate (R01226, EC 2.1.2.11). Catalysed by 3-methyl-2-oxobutanoate hydroxymethyltransferase: panB (PanNE5_23570).
(3) 2-Dehydropantoate <=> (R)-Pantoate. (R)-Pantoate + NADP+ <=> 2-Dehydropantoate + NADPH + H+ (R02472, EC 1.1.1.169). Catalysed by 2-dehydropantoate 2-reductase: PanNE5_06400, panE-2 (PanNE5_17400), PanNE5_44900.
(4) New starting compound: L-Aspartate <=> beta-Alanine. L-Aspartate <=> beta-Alanine + CO2 (R00489, EC 4.1.1.11). Catalysed by aspartate 1-decarboxylase: panD (PanNE5_02060).
(5) (R)-Pantoate + beta-Alanine <=> Pantothenate. ATP + (R)-Pantoate + beta-Alanine <=> AMP + Diphosphate + Pantothenate (R02473, EC 6.3.2.1). Catalysed by pantoate--beta-alanine ligase: panC (PanNE5_02050).

Reaction sequence 32:
(1) D-Fructose 6-phosphate + D-Glyceraldehyde 3-phosphate <=> D-Erythrose 4-phosphate + D-Xylulose 5-phosphate (R01067, EC 2.2.1.1). Catalysed by transketolase: tktA (PanNE5_20430), PanNE5_36850, PanNE5_36860, PanNE5_43760, PanNE5_43770.
(2) D-Erythrose 4-phosphate + D-Fructose 6-phosphate <=> Sedoheptulose 7-phosphate + D-Glyceraldehyde 3-phosphate. Sedoheptulose 7-phosphate + D-Glyceraldehyde 3-phosphate <=> D-Erythrose 4-phosphate + D-Fructose 6-phosphate (R08575, EC 2.2.1.2). Catalysed by transaldolase: tal (PanNE5_40150).
(3) Sedoheptulose 7-phosphate + D-Glyceraldehyde 3-phosphate <=> D-Ribose 5-phosphate + D-Xylulose 5-phosphate (R01641, EC 2.2.1.1). Catalysed by transketolase: tktA, PanNE5_36850, PanNE5_36860, PanNE5_43760, PanNE5_43770.
(4) D-Xylulose 5-phosphate <=> D-Ribulose 5-phosphate. D-Ribulose 5-phosphate <=> D-Xylulose 5-phosphate (R01529, EC 5.1.3.1). Catalysed by ribulose-phosphate 3-epimerase: rpe (PanNE5_19510).
(5) D-Ribulose 5-phosphate <=> D-Ribose 5-phosphate. D-Ribose 5-phosphate <=> D-Ribulose 5-phosphate (R01056, EC 5.3.1.6). Catalysed by ribose 5-phosphate isomerase A: rpiA (PanNE5_40140).

Reaction sequence 33:
(1) Pantothenate <=> D-4'-Phosphopantothenate. ATP + Pantothenate <=> ADP + D-4'-Phosphopantothenate (R03018, EC 2.7.1.33). Catalysed by type III pantothenate kinase: coaX (PanNE5_09460).
(2) D-4'-Phosphopantothenate <=> (R)-4'-Phosphopantothenoyl-L-cysteine. CTP + D-4'-Phosphopantothenate + L-Cysteine <=> CMP + Diphosphate + (R)-4'-Phosphopantothenoyl-L-cysteine (R04231, EC 6.3.2.5). Catalysed by phosphopantothenoylcysteine decarboxylase / phosphopantothenate---cysteine ligase: coaBC (PanNE5_24190).
(3) (R)-4'-Phosphopantothenoyl-L-cysteine <=> Pantetheine 4'-phosphate. (R)-4'-Phosphopantothenoyl-L-cysteine <=> Pantetheine 4'-phosphate + CO2 (R03269, EC 4.1.1.36). Catalysed by phosphopantothenoylcysteine decarboxylase / phosphopantothenate---cysteine ligase: coaBC.
(4) Pantetheine 4'-phosphate <=> Dephospho-CoA. ATP + Pantetheine 4'-phosphate <=> Diphosphate + Dephospho-CoA (R03035, EC 2.7.7.3). Catalysed by pantetheine-phosphate adenylyltransferase: coaD (PanNE5_08590).
(5) Dephospho-CoA <=> CoA. ATP + Dephospho-CoA <=> ADP + CoA (R00130, EC 2.7.1.24). Catalysed by dephospho-CoA kinase: coaE (PanNE5_19920).

Reaction sequence 34:
(1) Pimeloyl-[acyl-carrier protein] <=> 8-Amino-7-oxononanoate. Pimeloyl-[acyl-carrier protein] + L-Alanine <=> 8-Amino-7-oxononanoate + Acyl-carrier protein + CO2 (R10124, EC 2.3.1.47). Catalysed by 8-amino-7-oxononanoate synthase: bioF (PanNE5_09880).
(2) New starting compound: Pimeloyl-CoA <=> 8-Amino-7-oxononanoate. Pimeloyl-CoA + L-Alanine <=> 8-Amino-7-oxononanoate + CoA + CO2 (R03210, EC 2.3.1.47). Catalysed by 8-amino-7-oxononanoate synthase: bioF.
(3) 8-Amino-7-oxononanoate <=> 7,8-Diaminononanoate. S-Adenosyl-L-methionine + 8-Amino-7-oxononanoate <=> S-Adenosyl-4-methylthio-2-oxobutanoate + 7,8-Diaminononanoate (R03231, EC 2.6.1.62). Catalysed by adenosylmethionine---8-amino-7-oxononanoate aminotransferase: bioA (PanNE5_09870).
(4) 7,8-Diaminononanoate <=> Dethiobiotin. ATP + 7,8-Diaminononanoate + CO2 <=> ADP + Orthophosphate + Dethiobiotin (R03182, EC 6.3.3.3). Catalysed by dethiobiotin synthetase: bioD (PanNE5_09890).
(5) Dethiobiotin <=> Biotin. Dethiobiotin + Sulfur donor + 2 S-Adenosyl-L-methionine + 2 e- + 2 H+ <=> Biotin + 2 L-Methionine + 2 5'-Deoxyadenosine (R01078, EC 2.8.1.6). Catalysed by biotin synthase: bioB (PanNE5_09900).

Reaction sequence 35:
(1) L-Arginine <=> N2-Succinyl-L-arginine. Succinyl-CoA + L-Arginine <=> CoA + N2-Succinyl-L-arginine (R00832, EC 2.3.1.109). Catalysed by arginine N-succinyltransferase: PanNE5_35060.
(2) N2-Succinyl-L-arginine <=> N2-Succinyl-L-ornithine. N2-Succinyl-L-arginine + 2 H2O <=> N2-Succinyl-L-ornithine + CO2 + 2 Ammonia (R04189, EC 3.5.3.23). Catalysed by succinylarginine dihydrolase: astB (PanNE5_35260).
(3) N2-Succinyl-L-ornithine <=> N-Succinyl-L-glutamate 5-semialdehyde. N2-Succinyl-L-ornithine + 2-Oxoglutarate <=> N-Succinyl-L-glutamate 5-semialdehyde + L-Glutamate (R04217, EC 2.6.1.81). Catalysed by succinylornithine aminotransferase: astC (PanNE5_35050).
(4) N-Succinyl-L-glutamate 5-semialdehyde <=> N-Succinyl-L-glutamate. N-Succinyl-L-glutamate 5-semialdehyde + NAD+ + H2O <=> N-Succinyl-L-glutamate + NADH + H+ (R05049, EC 1.2.1.71). Catalysed by succinylglutamic semialdehyde dehydrogenase: astD (PanNE5_35250).
(5) N-Succinyl-L-glutamate <=> L-Glutamate. N-Succinyl-L-glutamate + H2O <=> L-Glutamate + Succinate (R00411, EC 3.5.1.96). Catalysed by succinylglutamate desuccinylase: astE (PanNE5_35240).

Reaction sequence 36:
(1) GTP <=> (8S)-3',8-Cyclo-7,8-dihydroguanosine 5'-triphosphate. GTP + S-Adenosyl-L-methionine + Reduced acceptor <=> (8S)-3',8-Cyclo-7,8-dihydroguanosine 5'-triphosphate + 5'-Deoxyadenosine + L-Methionine + Acceptor (R09394, EC 4.1.99.22). Catalysed by GTP 3',8-cyclase: moaA (PanNE5_22320).
(2) (8S)-3',8-Cyclo-7,8-dihydroguanosine 5'-triphosphate <=> Precursor Z. (8S)-3',8-Cyclo-7,8-dihydroguanosine 5'-triphosphate + H2O <=> Precursor Z + Diphosphate (R11372, EC 4.6.1.17). Catalysed by cyclic pyranopterin monophosphate synthase: PanNE5_26400.
(3) Precursor Z <=> Molybdopterin. Precursor Z + 2 Thiocarboxy-[sulfur-carrier protein] <=> Molybdopterin + 2 Sulfur-carrier protein (R09395, EC 2.8.1.12). Catalysed by molybdopterin synthase catalytic subunit: moaE (PanNE5_39520).
(4) Molybdopterin <=> Adenylated molybdopterin. ATP + Molybdopterin <=> Diphosphate + Adenylated molybdopterin (R09726, EC 2.7.7.75). Catalysed by molybdopterin adenylyltransferase: mogA (PanNE5_43450).
(5) Adenylated molybdopterin <=> Molybdoenzyme molybdenum cofactor. Adenylated molybdopterin + Molybdate <=> Molybdoenzyme molybdenum cofactor + AMP + H2O (R09735, EC 2.10.1.1). Catalysed by molybdopterin molybdotransferase: moeA_1 (PanNE5_22290), moeA_2 (PanNE5_39540).

Reaction sequence 37:
(1) IMP <=> N6-(1,2-Dicarboxyethyl)-AMP. GTP + IMP + L-Aspartate <=> GDP + Orthophosphate + N6-(1,2-Dicarboxyethyl)-AMP (R01135, EC 6.3.4.4). Catalysed by adenylosuccinate synthase: purA_1 (PanNE5_06360), purA_2 (PanNE5_08940), purA_3 (PanNE5_40970).
(2) N6-(1,2-Dicarboxyethyl)-AMP <=> AMP. N6-(1,2-Dicarboxyethyl)-AMP <=> Fumarate + AMP (R01083, EC 4.3.2.2). Catalysed by adenylosuccinate lyase: purB.
(3) AMP <=> ADP. ATP + AMP <=> 2 ADP (R00127, EC 2.7.4.3). Catalysed by adenylate kinase: adk (PanNE5_23910).
(4) ADP <=> ATP. ATP + NDP <=> ADP + Nucleoside triphosphate (R00331, EC 2.7.4.6). Catalysed by nucleoside-diphosphate kinase: ndk.

Reaction sequence 38:
(1) D-Ribulose 5-phosphate <=> D-Arabinose 5-phosphate. D-Arabinose 5-phosphate <=> D-Ribulose 5-phosphate (R01530, EC 5.3.1.13). Catalysed by arabinose-5-phosphate isomerase: PanNE5_08370.
(2) D-Arabinose 5-phosphate <=> 3-Deoxy-D-manno-octulosonate 8-phosphate. 3-Deoxy-D-manno-octulosonate 8-phosphate + Orthophosphate <=> Phosphoenolpyruvate + D-Arabinose 5-phosphate + H2O (R03254, EC 2.5.1.55). Catalysed by 2-dehydro-3-deoxyphosphooctonate aldolase (KDO 8-P synthase): kdsA (PanNE5_42540).
(3) 3-Deoxy-D-manno-octulosonate 8-phosphate <=> 3-Deoxy-D-manno-octulosonate. 3-Deoxy-D-manno-octulosonate 8-phosphate + H2O <=> 3-Deoxy-D-manno-octulosonate + Orthophosphate (R03350, EC 3.1.3.45). Catalysed by 3-deoxy-D-manno-octulosonate 8-phosphate phosphatase (KDO 8-P phosphatase): PanNE5_08380.
(4) 3-Deoxy-D-manno-octulosonate <=> CMP-3-deoxy-D-manno-octulosonate. CTP + 3-Deoxy-D-manno-octulosonate <=> Diphosphate + CMP-3-deoxy-D-manno-octulosonate (R03351, EC 2.7.7.38). Catalysed by 3-deoxy-manno-octulosonate cytidylyltransferase (CMP-KDO synthetase): kdsB (PanNE5_23920).

Reaction sequence 39 (genes listed for only part of it):
(1) L-Histidine <=> Urocanate. L-Histidine <=> Urocanate + Ammonia (R01168, EC 4.3.1.3). Catalysed by histidine ammonia-lyase: PanNE5_34750, hutH (PanNE5_36110).
(2) Urocanate <=> 4-Imidazolone-5-propanoate. 4-Imidazolone-5-propanoate <=> Urocanate + H2O (R02914, EC 4.2.1.49). Catalysed by urocanate hydratase: hutU (PanNE5_36120).
(3) 4-Imidazolone-5-propanoate <=> N-Formimino-L-glutamate. 4-Imidazolone-5-propanoate + H2O <=> N-Formimino-L-glutamate (R02288, EC 3.5.2.7). Catalysed by imidazolonepropionase: hutI (PanNE5_36090).
(4) N-Formimino-L-glutamate <=> N-Formyl-L-glutamate. Reaction R02286. No gene is listed for this step.
(5) N-Formyl-L-glutamate <=> L-Glutamate. Reaction R00525. No gene is listed for this step.
- Alternative to steps 4-5: N-Formimino-L-glutamate <=> L-Glutamate. N-Formimino-L-glutamate + H2O <=> L-Glutamate + Formamide (R02285, EC 3.5.3.8). Catalysed by formiminoglutamase: hutG_1 (PanNE5_27060), hutG_2 (PanNE5_36080).

Reaction sequence 40:
(1) beta-D-Glucose 6-phosphate <=> D-Glucono-1,5-lactone 6-phosphate. beta-D-Glucose 6-phosphate + NADP+ <=> D-Glucono-1,5-lactone 6-phosphate + NADPH + H+ (R02736, EC 1.1.1.363, 1.1.1.49). Catalysed by glucose-6-phosphate 1-dehydrogenase: zwf (PanNE5_03990).
(2) D-Glucono-1,5-lactone 6-phosphate <=> 6-Phospho-D-gluconate. D-Glucono-1,5-lactone 6-phosphate + H2O <=> 6-Phospho-D-gluconate (R02035, EC 3.1.1.31). Catalysed by 6-phosphogluconolactonase: pgl (PanNE5_03980).
(3) 6-Phospho-D-gluconate <=> 2-Dehydro-3-deoxy-6-phospho-D-gluconate. 6-Phospho-D-gluconate <=> 2-Dehydro-3-deoxy-6-phospho-D-gluconate + H2O (R02036, EC 4.2.1.12). Catalysed by phosphogluconate dehydratase: edd_1 (PanNE5_04000), edd_2 (PanNE5_05660).
(4) 2-Dehydro-3-deoxy-6-phospho-D-gluconate <=> D-Glyceraldehyde 3-phosphate + Pyruvate (R05605, EC 4.1.2.14). Catalysed by 2-dehydro-3-deoxyphosphogluconate aldolase / (4S)-4-hydroxy-2-oxoglutarate aldolase: eda (PanNE5_05650).

Reaction sequence 41:
(1) Sulfate <=> Adenylyl sulfate. ATP + Sulfate <=> Diphosphate + Adenylyl sulfate (R00529, EC 2.7.7.4). Catalysed by bifunctional enzyme CysN/CysC: PanNE5_17210; sulfate adenylyltransferase subunit 1: cysN (PanNE5_02810); sulfate adenylyltransferase subunit 2: cysD-1 (PanNE5_02820), PanNE5_17220.
(2) Adenylyl sulfate <=> 3'-Phosphoadenylyl sulfate. ATP + Adenylyl sulfate <=> ADP + 3'-Phosphoadenylyl sulfate (R00509, EC 2.7.1.25). Catalysed by bifunctional enzyme CysN/CysC: PanNE5_17210.
(3) 3'-Phosphoadenylyl sulfate <=> Sulfite. Thioredoxin + 3'-Phosphoadenylyl sulfate <=> Thioredoxin disulfide + Sulfite + Adenosine 3',5'-bisphosphate (R02021, EC 1.8.4.8). Catalysed by phosphoadenosine phosphosulfate reductase: PanNE5_02830.
(4) Sulfite <=> Hydrogen sulfide. Hydrogen sulfide + 3 NADP+ + 3 H2O <=> Sulfite + 3 NADPH + 3 H+ (R00858, EC 1.8.1.2). Catalysed by sulfite reductase (NADPH) flavoprotein alpha-component: cysJ (PanNE5_33380), PanNE5_34940; sulfite reductase (NADPH) hemoprotein beta-component: cysI_1 (PanNE5_33250), cysI_2 (PanNE5_33370).

Reaction sequence 42:
(1) Glycine + Lipoylprotein <=> [Protein]-S8-aminomethyldihydrolipoyllysine + CO2 (R03425, EC 1.4.4.2). Catalysed by glycine cleavage system P protein (glycine dehydrogenase): gcvP (PanNE5_16010).
(2) [Protein]-S8-aminomethyldihydrolipoyllysine + Tetrahydrofolate <=> Dihydrolipoylprotein + 5,10-Methylenetetrahydrofolate + Ammonia (R04125, EC 2.1.2.10). Catalysed by glycine cleavage system T protein (aminomethyltransferase): gcvT (PanNE5_15990).
(3) Dihydrolipoylprotein <=> Lipoylprotein. Dihydrolipoylprotein + NAD+ <=> Lipoylprotein + NADH + H+ (R03815, EC 1.8.1.4). Catalysed by dihydrolipoyl dehydrogenase: odhL, PanNE5_40870.
(4) From the substrate of step 2: Glycine + Tetrahydrofolate <=> Ammonia + 5,10-Methylenetetrahydrofolate. Glycine + Tetrahydrofolate + NAD+ <=> 5,10-Methylenetetrahydrofolate + Ammonia + CO2 + NADH + H+ (R01221, EC 1.4.1.27). Catalysed by glycine cleavage system P protein (glycine dehydrogenase): gcvP; dihydrolipoyl dehydrogenase: odhL, PanNE5_40870; glycine cleavage system T protein (aminomethyltransferase): gcvT; glycine cleavage system H protein: gcvH2 (PanNE5_16000).

Reaction sequence 43:
(1) Catechol <=> cis,cis-Muconate. Catechol + Oxygen <=> cis,cis-Muconate (R00817, EC 1.13.11.1). Catalysed by catechol 1,2-dioxygenase: catA (PanNE5_25500).
(2) cis,cis-Muconate <=> (S)-5-Oxo-2,5-dihydrofuran-2-acetate (R06989, EC 5.5.1.1). Catalysed by muconate cycloisomerase: catB (PanNE5_25480).
(3) (S)-5-Oxo-2,5-dihydrofuran-2-acetate <=> 2-Oxo-2,3-dihydrofuran-5-acetate (R06990, EC 5.3.3.4). Catalysed by muconolactone D-isomerase: PanNE5_25460.
(4) 2-Oxo-2,3-dihydrofuran-5-acetate <=> 3-Oxoadipate. 2-Oxo-2,3-dihydrofuran-5-acetate + H2O <=> 3-Oxoadipate (R02991, EC 3.1.1.24). Catalysed by 3-oxoadipate enol-lactonase: pcaD_2 (PanNE5_04570), pcaD_3 (PanNE5_09620), pcaD_4 (PanNE5_25470).

Reaction sequence 44:
(1) 3-Methyl-2-oxobutanoic acid + Acetyl-CoA <=> alpha-Isopropylmalate. alpha-Isopropylmalate + CoA <=> Acetyl-CoA + 3-Methyl-2-oxobutanoic acid + H2O (R01213, EC 2.3.3.13). Catalysed by 2-isopropylmalate synthase: leuA_1 (PanNE5_07280), leuA_2 (PanNE5_32570).
(2) alpha-Isopropylmalate => (2R,3S)-3-Isopropylmalate. alpha-Isopropylmalate <=> 2-Isopropylmaleate + H2O (R03968, EC 4.2.1.33). Catalysed by 3-isopropylmalate/(R)-2-methylmalate dehydratase large subunit: leuC (PanNE5_41820), PanNE5_43300; 3-isopropylmalate/(R)-2-methylmalate dehydratase small subunit: leuD (PanNE5_41800). Then: (2R,3S)-3-Isopropylmalate <=> 2-Isopropylmaleate + H2O (R04001, EC 4.2.1.33). Catalysed by 3-isopropylmalate/(R)-2-methylmalate dehydratase large subunit: leuC, PanNE5_43300; 3-isopropylmalate/(R)-2-methylmalate dehydratase small subunit: leuD.
(3) (2R,3S)-3-Isopropylmalate <=> 4-Methyl-2-oxopentanoate. (2R,3S)-3-Isopropylmalate + NAD+ <=> (2S)-2-Isopropyl-3-oxosuccinate + NADH + H+ (R04426, EC 1.1.1.85). Catalysed by 3-isopropylmalate dehydrogenase: leuB (PanNE5_41790). Then: 4-Methyl-2-oxopentanoate + CO2 <=> (2S)-2-Isopropyl-3-oxosuccinate (R01652). Non-enzymatic.

Reaction sequence 45:
(1) D-Glucose 1-phosphate <=> dTDP-glucose. dTTP + D-Glucose 1-phosphate <=> Diphosphate + dTDP-glucose (R02328, EC 2.7.7.24). Catalysed by glucose-1-phosphate thymidylyltransferase: rmlA (PanNE5_24990).
(2) dTDP-glucose <=> dTDP-4-oxo-6-deoxy-D-glucose. dTDP-glucose <=> dTDP-4-oxo-6-deoxy-D-glucose + H2O (R06513, EC 4.2.1.46). Catalysed by dTDP-glucose 4,6-dehydratase: rmlB (PanNE5_24980).
(3) dTDP-4-oxo-6-deoxy-D-glucose <=> dTDP-4-dehydro-beta-L-rhamnose (R06514, EC 5.1.3.13). Catalysed by dTDP-4-dehydrorhamnose 3,5-epimerase: rmlC (PanNE5_25000).
(4) dTDP-4-dehydro-beta-L-rhamnose <=> dTDP-L-rhamnose. dTDP-L-rhamnose + NADP+ <=> dTDP-4-dehydro-beta-L-rhamnose + NADPH + H+ (R02777, EC 1.1.1.133). Catalysed by dTDP-4-dehydrorhamnose reductase: rfbD (PanNE5_40300).

Reaction sequence 46:
(1) Octanoyl-[acp] <=> [Lipoyl-carrier protein E2]-N6-octanoyl-L-lysine. Octanoyl-[acp] + Lipoyl-carrier protein E2 <=> [Lipoyl-carrier protein E2]-N6-octanoyl-L-lysine + Acyl-carrier protein (R12427, EC 2.3.1.181). Catalysed by lipoyl(octanoyl) transferase: lipB (PanNE5_09310).
(2) [Lipoyl-carrier protein E2]-N6-octanoyl-L-lysine <=> Enzyme N6-(dihydrolipoyl)lysine. [Lipoyl-carrier protein E2]-N6-octanoyl-L-lysine + [Fe-S] cluster scaffold protein carrying a [4Fe-4S]2+ cluster + 2 S-Adenosyl-L-methionine + 2 Reduced [2Fe-2S] ferredoxin + 8 H+ <=> Enzyme N6-(dihydrolipoyl)lysine + [Fe-S] cluster scaffold protein + 2 Hydrogen sulfide + 4 Fe2+ + 2 L-Methionine + 2 5'-Deoxyadenosine + 2 Oxidized [2Fe-2S] ferredoxin (R12423, EC 2.8.1.8). Catalysed by lipoyl synthase: lipA (PanNE5_09300).
(3) From the substrate of step 1: Octanoyl-[acp] <=> [Glycine cleavage system H]-N6-octanoyl-L-lysine. Octanoyl-[acp] + Glycine cleavage system H <=> [Glycine cleavage system H]-N6-octanoyl-L-lysine + Acyl-carrier protein (R12428, EC 2.3.1.181). Catalysed by lipoyl(octanoyl) transferase: lipB.
(4) [Glycine cleavage system H]-N6-octanoyl-L-lysine <=> Dihydrolipoylprotein. [Glycine cleavage system H]-N6-octanoyl-L-lysine + [Fe-S] cluster scaffold protein carrying a [4Fe-4S]2+ cluster + 2 S-Adenosyl-L-methionine + 2 Reduced [2Fe-2S] ferredoxin + 8 H+ <=> Dihydrolipoylprotein + [Fe-S] cluster scaffold protein + 2 Hydrogen sulfide + 4 Fe2+ + 2 L-Methionine + 2 5'-Deoxyadenosine + 2 Oxidized [2Fe-2S] ferredoxin (R12424, EC 2.8.1.8). Catalysed by lipoyl synthase: lipA.

Reaction sequence 47:
(1) GMP <=> Guanosine. GMP + H2O <=> Guanosine + Orthophosphate (R01227, EC 3.1.3.5). Catalysed by 5'-nucleotidase: PanNE5_06230; 5'/3'-nucleotidase: surE.
(2) Guanosine <=> Guanine. Guanosine + Orthophosphate <=> Guanine + alpha-D-Ribose 1-phosphate (R02147, EC 2.4.2.1). Catalysed by purine-nucleoside/S-methyl-5'-thioadenosine phosphorylase / adenosine deaminase: PanNE5_33730; purine/pyrimidine-nucleoside phosphorylase: PanNE5_23840.
(3) Guanine <=> Xanthine. Guanine + H2O <=> Xanthine + Ammonia (R01676, EC 3.5.4.3). Catalysed by guanine deaminase: guaD (PanNE5_28350).
(4) Xanthine <=> Urate. Reaction R02103 (xdhA, xdhB), as in step 7 of reaction sequence 26.

Reaction sequence 48:
(1) 1,6-Anhydro-N-acetyl-beta-muramate <=> N-Acetylmuramic acid 6-phosphate. ATP + 1,6-Anhydro-N-acetyl-beta-muramate + H2O <=> ADP + N-Acetylmuramic acid 6-phosphate (R12755, EC 2.7.1.170). Catalysed by anhydro-N-acetylmuramic acid kinase: anmK (PanNE5_05790).
(2) N-Acetylmuramic acid 6-phosphate <=> N-Acetylmuramate. N-Acetylmuramic acid 6-phosphate + H2O <=> N-Acetylmuramate + Orthophosphate (R11785, EC 3.1.3.105). Catalysed by N-acetyl-D-muramate 6-phosphate phosphatase: PanNE5_43640.
(3) N-Acetylmuramate <=> N-Acetylmuramic acid alpha-1-phosphate. N-Acetylmuramate + ATP <=> N-Acetylmuramic acid alpha-1-phosphate + ADP (R11024, EC 2.7.1.221). Catalysed by N-acetylmuramate 1-kinase: PanNE5_20640.
(4) N-Acetylmuramic acid alpha-1-phosphate <=> UDP-N-acetylmuramate. N-Acetylmuramic acid alpha-1-phosphate + UTP <=> UDP-N-acetylmuramate + Diphosphate (R11025, EC 2.7.7.99). Catalysed by N-acetyl-alpha-D-muramate 1-phosphate uridylyltransferase: PanNE5_20630.

Reaction sequence 49:
(1) 3-Phospho-D-glycerate <=> 3-Phosphonooxypyruvate. 3-Phospho-D-glycerate + NAD+ <=> 3-Phosphonooxypyruvate + NADH + H+ (R01513, EC 1.1.1.95). Catalysed by D-3-phosphoglycerate dehydrogenase / 2-oxoglutarate reductase: PanNE5_12240, PanNE5_30580.
(2) 3-Phosphonooxypyruvate <=> O-Phospho-L-serine. O-Phospho-L-serine + 2-Oxoglutarate <=> 3-Phosphonooxypyruvate + L-Glutamate (R04173, EC 2.6.1.52). Catalysed by phosphoserine aminotransferase: serC-1 (PanNE5_02540).
(3) O-Phospho-L-serine <=> L-Serine. O-Phospho-L-serine + H2O <=> L-Serine + Orthophosphate (R00582, EC 3.1.3.3). Catalysed by phosphoserine phosphatase: PanNE5_33830.

Reaction sequence 50:
(1) Chorismate <=> Prephenate (R01715, EC 5.4.99.5). Catalysed by chorismate mutase: PanNE5_01900; chorismate mutase / prephenate dehydratase: PanNE5_02530.
(2) Prephenate <=> Phenylpyruvate. Prephenate <=> Phenylpyruvate + H2O + CO2 (R01373, EC 4.2.1.51, 4.2.1.91). Catalysed by cyclohexadienyl dehydratase: pheC (PanNE5_16120); chorismate mutase / prephenate dehydratase: PanNE5_02530.
(3) Phenylpyruvate <=> L-Phenylalanine. L-Phenylalanine + 2-Oxoglutarate <=> Phenylpyruvate + L-Glutamate (R00694, EC 2.6.1.57, 2.6.1.9). Catalysed by histidinol-phosphate aminotransferase: hisC2, hisC1; aromatic-amino-acid transaminase: tyrB-1, tyrB-2.

Reaction sequence 51:
(1) L-Glutamate <=> L-Glutamyl 5-phosphate. ATP + L-Glutamate <=> ADP + L-Glutamyl 5-phosphate (R00239, EC 2.7.2.11). Catalysed by glutamate 5-kinase: proB (PanNE5_20010).
(2) L-Glutamyl 5-phosphate <=> L-Glutamate 5-semialdehyde. L-Glutamate 5-semialdehyde + Orthophosphate + NADP+ <=> L-Glutamyl 5-phosphate + NADPH + H+ (R03313, EC 1.2.1.41). Catalysed by glutamate-5-semialdehyde dehydrogenase: proA (PanNE5_20510).
(3) L-Glutamate 5-semialdehyde <=> (S)-1-Pyrroline-5-carboxylate. L-Glutamate 5-semialdehyde <=> (S)-1-Pyrroline-5-carboxylate + H2O (R03314). Non-enzymatic.
(4) (S)-1-Pyrroline-5-carboxylate <=> L-Proline. L-Proline + NADP+ <=> (S)-1-Pyrroline-5-carboxylate + NADPH + H+ (R01251, EC 1.5.1.2). Catalysed by pyrroline-5-carboxylate reductase: proC (PanNE5_23250).

Reaction sequence 52:
(1) alpha-D-Glucose <=> alpha-D-Glucose 6-phosphate. ATP + alpha-D-Glucose <=> ADP + alpha-D-Glucose 6-phosphate (R01786, EC 2.7.1.2). Catalysed by glucokinase: glk (PanNE5_03970).
(2) alpha-D-Glucose 6-phosphate <=> D-Glucose 1-phosphate. D-Glucose 1-phosphate <=> alpha-D-Glucose 6-phosphate (R00959, EC 5.4.2.2). Catalysed by phosphomannomutase / phosphoglucomutase: pgm (PanNE5_21360).
(3) D-Glucose 1-phosphate <=> UDP-glucose. UTP + D-Glucose 1-phosphate <=> Diphosphate + UDP-glucose (R00289, EC 2.7.7.9). Catalysed by UTP--glucose-1-phosphate uridylyltransferase: galU (PanNE5_30120).

Reaction sequence 53:
(1) Nitrate <=> Nitrite. Nitrite + Acceptor + H2O <=> Nitrate + Reduced acceptor (R00798, EC 1.7.99.-). Catalysed by nitrate reductase / nitrite oxidoreductase, alpha subunit: narG (PanNE5_36290); nitrate reductase / nitrite oxidoreductase, beta subunit: narH (PanNE5_36300); assimilatory nitrate reductase catalytic subunit: PanNE5_25770; nitrate reductase gamma subunit: narI (PanNE5_36320).
(2) Nitrite <=> Ammonia. Ammonia + 3 NAD+ + 2 H2O <=> Nitrite + 3 NADH + 3 H+ (R00787, EC 1.7.1.4). Catalysed by nitrite reductase [NAD(P)H] small subunit: nirD (PanNE5_25760); nitrite reductase [NAD(P)H] large subunit: nasD (PanNE5_25750). Alternatively: Ammonia + 3 NADP+ + 2 H2O <=> Nitrite + 3 NADPH + 3 H+ (R00789, EC 1.7.1.4). Catalysed by nitrite reductase [NAD(P)H] small subunit: nirD; nitrite reductase [NAD(P)H] large subunit: nasD.

Reaction sequence 54:
(1) Phthalate <=> cis-4,5-Dihydroxycyclohexa-1(6),2-diene-1,2-dicarboxylate. Phthalate + Oxygen + NADH + H+ <=> cis-4,5-Dihydroxycyclohexa-1(6),2-diene-1,2-dicarboxylate + NAD+ (R03630, EC 1.14.12.7). Catalysed by phthalate 4,5-dioxygenase: PanNE5_13500; phthalate 4,5-dioxygenase reductase component: PanNE5_13560.
(2) cis-4,5-Dihydroxycyclohexa-1(6),2-diene-1,2-dicarboxylate <=> 4,5-Dihydroxyphthalate. cis-4,5-Dihydroxycyclohexa-1(6),2-diene-1,2-dicarboxylate + NAD+ <=> 4,5-Dihydroxyphthalate + NADH + H+ (R05275, EC 1.3.1.64). Catalysed by phthalate 4,5-cis-dihydrodiol dehydrogenase: PanNE5_13510.
(3) 4,5-Dihydroxyphthalate <=> 3,4-Dihydroxybenzoate. 4,5-Dihydroxyphthalate <=> 3,4-Dihydroxybenzoate + CO2 (R01635, EC 4.1.1.55). Catalysed by 4,5-dihydroxyphthalate decarboxylase: PanNE5_13540.

Reaction sequence 55:
(1) Phosphatidate <=> CDP-diacylglycerol. CTP + Phosphatidate <=> Diphosphate + CDP-diacylglycerol (R01799, EC 2.7.7.41). Catalysed by phosphatidate cytidylyltransferase: PanNE5_39090.
(2) CDP-diacylglycerol <=> Phosphatidylserine. CDP-diacylglycerol + L-Serine <=> CMP + Phosphatidylserine (R01800, EC 2.7.8.8). Catalysed by CDP-diacylglycerol---serine O-phosphatidyltransferase: PanNE5_32550.
(3) Phosphatidylserine <=> Phosphatidylethanolamine. Phosphatidylserine <=> Phosphatidylethanolamine + CO2 (R02055, EC 4.1.1.65). Catalysed by phosphatidylserine decarboxylase: psd (PanNE5_32540).

Reaction sequence 56:
(1) Carbamoyl phosphate + L-Ornithine <=> L-Citrulline. Carbamoyl phosphate + L-Ornithine <=> Orthophosphate + L-Citrulline (R01398, EC 2.1.3.3). Catalysed by ornithine carbamoyltransferase: argF (PanNE5_23850).
(2) L-Citrulline + L-Aspartate <=> N-(L-Arginino)succinate. ATP + L-Citrulline + L-Aspartate <=> AMP + Diphosphate + N-(L-Arginino)succinate (R01954, EC 6.3.4.5). Catalysed by argininosuccinate synthase: argG (PanNE5_10450).
(3) N-(L-Arginino)succinate <=> L-Arginine + Fumarate. N-(L-Arginino)succinate <=> Fumarate + L-Arginine (R01086, EC 4.3.2.1). Catalysed by argininosuccinate lyase: argH (PanNE5_01910).

Reaction sequence 57:
(1) L-Glutamate <=> gamma-L-Glutamyl-L-cysteine. ATP + L-Glutamate + L-Cysteine <=> ADP + Orthophosphate + gamma-L-Glutamyl-L-cysteine (R00894, EC 6.3.2.2). Catalysed by glutamate---cysteine ligase: gshA_1 (PanNE5_09130), gshA_2 (PanNE5_33300); glutamate---cysteine ligase / carboxylate-amine ligase: PanNE5_14480.
(2) gamma-L-Glutamyl-L-cysteine <=> Glutathione. ATP + gamma-L-Glutamyl-L-cysteine + Glycine <=> ADP + Orthophosphate + Glutathione (R00497, EC 6.3.2.3). Catalysed by glutathione synthase: gshB (PanNE5_09110).

Reaction sequence 58:
(1) Salicylate <=> 2,5-Dihydroxybenzoate. Salicylate + NADH + Oxygen + H+ <=> 2,5-Dihydroxybenzoate + NAD+ + H2O (R07709, EC 1.14.13.172). Catalysed by naphthalene 1,2-dioxygenase ferredoxin component: ndoA (PanNE5_24120); naphthalene 1,2-dioxygenase ferredoxin reductase component: PanNE5_24090; salicylate 5-hydroxylase large subunit: PanNE5_24100; salicylate 5-hydroxylase small subunit: PanNE5_24110. Alternatively: Salicylate + NADPH + Oxygen + H+ <=> 2,5-Dihydroxybenzoate + NADP+ + H2O (R07710, EC 1.14.13.172). Catalysed by naphthalene 1,2-dioxygenase ferredoxin component: ndoA; naphthalene 1,2-dioxygenase ferredoxin reductase component: PanNE5_24090; salicylate 5-hydroxylase large subunit: PanNE5_24100; salicylate 5-hydroxylase small subunit: PanNE5_24110.

Reaction sequence 59:
(1) L-Proline <=> (S)-1-Pyrroline-5-carboxylate. L-Proline + Quinone <=> (S)-1-Pyrroline-5-carboxylate + Hydroquinone (R01253, EC 1.5.5.2). Catalysed by RHH-type transcriptional regulator, proline utilization regulon repressor / proline dehydrogenase / delta 1-pyrroline-5-carboxylate dehydrogenase: putA (PanNE5_16070).
(2) (S)-1-Pyrroline-5-carboxylate <=> L-Glutamate 5-semialdehyde. L-Glutamate 5-semialdehyde <=> (S)-1-Pyrroline-5-carboxylate + H2O (R03314). Non-enzymatic.
(3) L-Glutamate 5-semialdehyde <=> L-Glutamate. L-Glutamate 5-semialdehyde + NADP+ + H2O <=> L-Glutamate + NADPH + H+ (R13148, EC 1.2.1.88). Catalysed by RHH-type transcriptional regulator, proline utilization regulon repressor / proline dehydrogenase / delta 1-pyrroline-5-carboxylate dehydrogenase: putA.

Name of this pathway: Metabolic pathways - Pandoraea sp. NE5
KEGG pathway pann01100
